A KEGG organism pathway
Organism: Burkholderia pseudomallei BPC006 (Prokaryotes > Bacteria > Betaproteobacteria > Burkholderia)
Derived from the reference map by orthology, which does not show that the pathway is active here.

[Reaction sequence 1]
1. Palmitoyl-CoA => trans-Hexadec-2-enoyl-CoA. Palmitoyl-CoA + FAD <=> trans-Hexadec-2-enoyl-CoA + FADH2 (R01279, EC 1.3.8.7, 1.3.8.8). Catalysed by acyl-CoA dehydrogenase: BPC006_I0643, BPC006_II2736, BPC006_I1366, BPC006_I0527, BPC006_II2479; long-chain-acyl-CoA dehydrogenase: BPC006_I0070.
2. trans-Hexadec-2-enoyl-CoA <=> (S)-3-Hydroxyhexadecanoyl-CoA. (S)-3-Hydroxyhexadecanoyl-CoA <=> trans-Hexadec-2-enoyl-CoA + H2O (R04738, EC 4.2.1.17). Catalysed by enoyl-CoA hydratase: BPC006_I3625; 3-hydroxyacyl-CoA dehydrogenase / enoyl-CoA hydratase / 3-hydroxybutyryl-CoA epimerase: BPC006_I0072.
3. (S)-3-Hydroxyhexadecanoyl-CoA <=> 3-Oxopalmitoyl-CoA. (S)-3-Hydroxyhexadecanoyl-CoA + NAD+ <=> 3-Oxopalmitoyl-CoA + NADH + H+ (R04737, EC 1.1.1.35). Catalysed by 3-hydroxyacyl-CoA dehydrogenase / enoyl-CoA hydratase / 3-hydroxybutyryl-CoA epimerase: BPC006_I0072; 3-hydroxyacyl-CoA dehydrogenase: BPC006_I0456, BPC006_I2376, BPC006_I0683.
4. 3-Oxopalmitoyl-CoA <=> Tetradecanoyl-CoA + Acetyl-CoA. Tetradecanoyl-CoA + Acetyl-CoA <=> CoA + 3-Oxopalmitoyl-CoA (R03991, EC 2.3.1.16). Catalysed by acetyl-CoA acyltransferase: BPC006_I0684.
5. Tetradecanoyl-CoA => trans-Tetradec-2-enoyl-CoA. Tetradecanoyl-CoA + FAD <=> trans-Tetradec-2-enoyl-CoA + FADH2 (R03990, EC 1.3.8.7, 1.3.8.8). Catalysed by acyl-CoA dehydrogenase: BPC006_I0643, BPC006_II2736, BPC006_I1366, BPC006_I0527, BPC006_II2479; long-chain-acyl-CoA dehydrogenase: BPC006_I0070.
6. trans-Tetradec-2-enoyl-CoA <=> (S)-3-Hydroxytetradecanoyl-CoA. (S)-3-Hydroxytetradecanoyl-CoA <=> trans-Tetradec-2-enoyl-CoA + H2O (R04740, EC 4.2.1.17). Catalysed by enoyl-CoA hydratase: BPC006_I3625; 3-hydroxyacyl-CoA dehydrogenase / enoyl-CoA hydratase / 3-hydroxybutyryl-CoA epimerase: BPC006_I0072.
7. (S)-3-Hydroxytetradecanoyl-CoA <=> 3-Oxotetradecanoyl-CoA. (S)-3-Hydroxytetradecanoyl-CoA + NAD+ <=> 3-Oxotetradecanoyl-CoA + NADH (R04739, EC 1.1.1.35). Catalysed by 3-hydroxyacyl-CoA dehydrogenase / enoyl-CoA hydratase / 3-hydroxybutyryl-CoA epimerase: BPC006_I0072; 3-hydroxyacyl-CoA dehydrogenase: BPC006_I0456, BPC006_I2376, BPC006_I0683.
8. 3-Oxotetradecanoyl-CoA <=> Lauroyl-CoA + Acetyl-CoA. Lauroyl-CoA + Acetyl-CoA <=> CoA + 3-Oxotetradecanoyl-CoA (R03858, EC 2.3.1.16). Catalysed by acetyl-CoA acyltransferase: BPC006_I0684.
9. Lauroyl-CoA => 2-trans-Dodecenoyl-CoA. Lauroyl-CoA + FAD <=> 2-trans-Dodecenoyl-CoA + FADH2 (R03857, EC 1.3.8.7, 1.3.8.8). Catalysed by acyl-CoA dehydrogenase: BPC006_I0643, BPC006_II2736, BPC006_I1366, BPC006_I0527, BPC006_II2479; long-chain-acyl-CoA dehydrogenase: BPC006_I0070.
10. 2-trans-Dodecenoyl-CoA <=> (S)-3-Hydroxydodecanoyl-CoA. (S)-3-Hydroxydodecanoyl-CoA <=> 2-trans-Dodecenoyl-CoA + H2O (R04170, EC 4.2.1.17). Catalysed by enoyl-CoA hydratase: BPC006_I3625; 3-hydroxyacyl-CoA dehydrogenase / enoyl-CoA hydratase / 3-hydroxybutyryl-CoA epimerase: BPC006_I0072.
11. (S)-3-Hydroxydodecanoyl-CoA <=> 3-Oxododecanoyl-CoA. (S)-3-Hydroxydodecanoyl-CoA + NAD+ <=> 3-Oxododecanoyl-CoA + NADH + H+ (R04741, EC 1.1.1.35). Catalysed by 3-hydroxyacyl-CoA dehydrogenase / enoyl-CoA hydratase / 3-hydroxybutyryl-CoA epimerase: BPC006_I0072; 3-hydroxyacyl-CoA dehydrogenase: BPC006_I0456, BPC006_I2376, BPC006_I0683.
12. 3-Oxododecanoyl-CoA <=> Decanoyl-CoA + Acetyl-CoA. Decanoyl-CoA + Acetyl-CoA <=> CoA + 3-Oxododecanoyl-CoA (R04742, EC 2.3.1.16). Catalysed by acetyl-CoA acyltransferase: BPC006_I0684.
13. Decanoyl-CoA => trans-Dec-2-enoyl-CoA. Decanoyl-CoA + FAD <=> trans-Dec-2-enoyl-CoA + FADH2 (R04754, EC 1.3.8.7, 1.3.8.8). Catalysed by acyl-CoA dehydrogenase: BPC006_I0643, BPC006_II2736, BPC006_I1366, BPC006_I0527, BPC006_II2479; long-chain-acyl-CoA dehydrogenase: BPC006_I0070.
14. trans-Dec-2-enoyl-CoA <=> (S)-Hydroxydecanoyl-CoA. (S)-Hydroxydecanoyl-CoA <=> trans-Dec-2-enoyl-CoA + H2O (R04744, EC 4.2.1.17). Catalysed by enoyl-CoA hydratase: BPC006_I3625; 3-hydroxyacyl-CoA dehydrogenase / enoyl-CoA hydratase / 3-hydroxybutyryl-CoA epimerase: BPC006_I0072.
15. (S)-Hydroxydecanoyl-CoA <=> 3-Oxodecanoyl-CoA. (S)-Hydroxydecanoyl-CoA + NAD+ <=> 3-Oxodecanoyl-CoA + NADH + H+ (R04743, EC 1.1.1.35). Catalysed by 3-hydroxyacyl-CoA dehydrogenase: BPC006_I0456, BPC006_I2376, BPC006_I0683.
16. 3-Oxodecanoyl-CoA <=> Octanoyl-CoA + Acetyl-CoA. Octanoyl-CoA + Acetyl-CoA <=> CoA + 3-Oxodecanoyl-CoA (R03778, EC 2.3.1.16). Catalysed by acetyl-CoA acyltransferase: BPC006_I0684.
17. Octanoyl-CoA => trans-Oct-2-enoyl-CoA. Octanoyl-CoA + FAD <=> trans-Oct-2-enoyl-CoA + FADH2 (R03777, EC 1.3.8.7, 1.3.8.8). Catalysed by acyl-CoA dehydrogenase: BPC006_I0643, BPC006_II2736, BPC006_I1366, BPC006_I0527, BPC006_II2479; long-chain-acyl-CoA dehydrogenase: BPC006_I0070.
18. trans-Oct-2-enoyl-CoA <=> (S)-3-Hydroxyoctanoyl-CoA. (S)-3-Hydroxyoctanoyl-CoA <=> trans-Oct-2-enoyl-CoA + H2O (R04746, EC 4.2.1.17). Catalysed by enoyl-CoA hydratase: BPC006_I3625; 3-hydroxyacyl-CoA dehydrogenase / enoyl-CoA hydratase / 3-hydroxybutyryl-CoA epimerase: BPC006_I0072.
19. (S)-3-Hydroxyoctanoyl-CoA <=> 3-Oxooctanoyl-CoA. (S)-3-Hydroxyoctanoyl-CoA + NAD+ <=> 3-Oxooctanoyl-CoA + NADH + H+ (R04745, EC 1.1.1.35). Catalysed by 3-hydroxyacyl-CoA dehydrogenase / enoyl-CoA hydratase / 3-hydroxybutyryl-CoA epimerase: BPC006_I0072; 3-hydroxyacyl-CoA dehydrogenase: BPC006_I0456, BPC006_I2376, BPC006_I0683.
20. 3-Oxooctanoyl-CoA <=> Hexanoyl-CoA + Acetyl-CoA. Hexanoyl-CoA + Acetyl-CoA <=> CoA + 3-Oxooctanoyl-CoA (R04747, EC 2.3.1.16). Catalysed by acetyl-CoA acyltransferase: BPC006_I0684.
21. Hexanoyl-CoA => trans-Hex-2-enoyl-CoA. Hexanoyl-CoA + FAD <=> trans-Hex-2-enoyl-CoA + FADH2 (R04751, EC 1.3.8.7, 1.3.8.8). Catalysed by acyl-CoA dehydrogenase: BPC006_I0643, BPC006_II2736, BPC006_I1366, BPC006_I0527, BPC006_II2479; long-chain-acyl-CoA dehydrogenase: BPC006_I0070.
22. trans-Hex-2-enoyl-CoA <=> (S)-Hydroxyhexanoyl-CoA. (S)-Hydroxyhexanoyl-CoA <=> trans-Hex-2-enoyl-CoA + H2O (R04749, EC 4.2.1.17). Catalysed by enoyl-CoA hydratase: BPC006_I3625; 3-hydroxyacyl-CoA dehydrogenase / enoyl-CoA hydratase / 3-hydroxybutyryl-CoA epimerase: BPC006_I0072.
23. (S)-Hydroxyhexanoyl-CoA <=> 3-Oxohexanoyl-CoA. (S)-Hydroxyhexanoyl-CoA + NAD+ <=> 3-Oxohexanoyl-CoA + NADH + H+ (R04748, EC 1.1.1.35). Catalysed by 3-hydroxyacyl-CoA dehydrogenase / enoyl-CoA hydratase / 3-hydroxybutyryl-CoA epimerase: BPC006_I0072; 3-hydroxyacyl-CoA dehydrogenase: BPC006_I0456, BPC006_I2376, BPC006_I0683.
24. 3-Oxohexanoyl-CoA <=> Butanoyl-CoA + Acetyl-CoA. Acetyl-CoA + Butanoyl-CoA <=> CoA + 3-Oxohexanoyl-CoA (R01177, EC 2.3.1.16, 2.3.1.9). Catalysed by acetyl-CoA C-acetyltransferase: BPC006_I0071, BPC006_I2241, BPC006_I2247, BPC006_I0403, BPC006_I2374; acetyl-CoA acyltransferase: BPC006_I0684.
25. Butanoyl-CoA => Crotonoyl-CoA. Butanoyl-CoA + FAD <=> FADH2 + Crotonoyl-CoA (R01175, EC 1.3.8.7). Catalysed by acyl-CoA dehydrogenase: BPC006_I0643, BPC006_II2736, BPC006_I1366, BPC006_I0527, BPC006_II2479.
26. Crotonoyl-CoA <=> (S)-3-Hydroxybutanoyl-CoA. (S)-3-Hydroxybutanoyl-CoA <=> Crotonoyl-CoA + H2O (R03026, EC 4.2.1.17). Catalysed by enoyl-CoA hydratase: BPC006_I3625; 3-hydroxyacyl-CoA dehydrogenase / enoyl-CoA hydratase / 3-hydroxybutyryl-CoA epimerase: BPC006_I0072.
27. (S)-3-Hydroxybutanoyl-CoA <=> Acetoacetyl-CoA. (S)-3-Hydroxybutanoyl-CoA + NAD+ <=> Acetoacetyl-CoA + NADH + H+ (R01975, EC 1.1.1.35). Catalysed by 3-hydroxyacyl-CoA dehydrogenase / enoyl-CoA hydratase / 3-hydroxybutyryl-CoA epimerase: BPC006_I0072; 3-hydroxyacyl-CoA dehydrogenase: BPC006_I0456, BPC006_I2376, BPC006_I0683.
28. Acetoacetyl-CoA <=> Acetyl-CoA. 2 Acetyl-CoA <=> CoA + Acetoacetyl-CoA (R00238, EC 2.3.1.16, 2.3.1.9). Catalysed by acetyl-CoA C-acetyltransferase: BPC006_I0071, BPC006_I2241, BPC006_I2247, BPC006_I0403, BPC006_I2374; acetyl-CoA acyltransferase: BPC006_I0684.

[Further reactions]
  Hexadecanoic acid <=> Palmitoyl-CoA. ATP + Hexadecanoic acid + CoA <=> AMP + Palmitoyl-CoA + Diphosphate (R01280, EC 6.2.1.3). Catalysed by long-chain-fatty-acid---CoA ligase: BPC006_I0904, BPC006_I1853, BPC006_I3616, BPC006_II2745.
  (S)-3-Hydroxybutanoyl-CoA <=> (R)-3-Hydroxybutanoyl-CoA (R03276, EC 5.1.2.3). Catalysed by 3-hydroxyacyl-CoA dehydrogenase / enoyl-CoA hydratase / 3-hydroxybutyryl-CoA epimerase: BPC006_I0072.
  Glutaryl-CoA => Crotonoyl-CoA. Glutaryl-CoA + FAD <=> FADH2 + Crotonoyl-CoA + CO2 (R02487, EC 1.3.8.6). Catalysed by glutaryl-CoA dehydrogenase: BPC006_I3266.
  Primary alcohol <=> Aldehyde. Primary alcohol + NAD+ <=> Aldehyde + NADH + H+ (R00623, EC 1.1.1.1). Catalysed by S-(hydroxymethyl)glutathione dehydrogenase / alcohol dehydrogenase: BPC006_I0856; alcohol dehydrogenase, propanol-preferring: BPC006_II2567, BPC006_II2604; alcohol dehydrogenase: BPC006_I2143.
  Aldehyde <=> Fatty acid. Aldehyde + NAD+ + H2O <=> Fatty acid + NADH + H+ (R00631, EC 1.2.1.3). Catalysed by aldehyde dehydrogenase (NAD+): BPC006_I1073, BPC006_I2229.
  Fatty acid => omega-Hydroxy fatty acid. Fatty acid + Oxygen + 2 Reduced rubredoxin + 2 H+ <=> omega-Hydroxy fatty acid + 2 Oxidized rubredoxin + H2O (R01347, EC 1.14.15.3). Catalysed by alkane 1-monooxygenase: BPC006_I2776.
  Oxidized rubredoxin => Reduced rubredoxin. 2 Reduced rubredoxin + NAD+ + H+ <=> 2 Oxidized rubredoxin + NADH (R02000, EC 1.18.1.3). Catalysed by 3-phenylpropionate/trans-cinnamate dioxygenase ferredoxin reductase component: BPC006_II1260.
  Reduced rubredoxin + Alkane => Primary alcohol + Oxidized rubredoxin. Alkane + 2 Reduced rubredoxin + Oxygen + 2 H+ <=> 2 Oxidized rubredoxin + Primary alcohol + H2O (R02281, EC 1.14.15.3). Catalysed by alkane 1-monooxygenase: BPC006_I2776.

[Compounds on the reference map, across all species]
CoA; Acetyl-CoA; Aldehyde; Butanoyl-CoA; Palmitoyl-CoA; Fatty acid; Primary alcohol; Acyl-carrier protein; Hexadecanoic acid; Acetoacetyl-CoA; Reduced rubredoxin; Oxidized rubredoxin; Glutarate; Hexadecanal; Glutaryl-CoA; Long-chain fatty acid; 1-Hexadecanol; Crotonoyl-CoA; (S)-3-Hydroxybutanoyl-CoA; Alkane; Lauroyl-CoA; Octanoyl-CoA; Tetradecanoyl-CoA; L-Palmitoylcarnitine; 2-trans-Dodecenoyl-CoA; omega-Hydroxy fatty acid; (R)-3-Hydroxybutanoyl-CoA; alpha-Hydroxy fatty acid; (S)-3-Hydroxyhexadecanoyl-CoA; 3-Oxopalmitoyl-CoA; (S)-3-Hydroxytetradecanoyl-CoA; 3-Oxotetradecanoyl-CoA; (S)-3-Hydroxydodecanoyl-CoA; 3-Oxododecanoyl-CoA; (S)-Hydroxydecanoyl-CoA; 3-Oxodecanoyl-CoA; (S)-3-Hydroxyoctanoyl-CoA; 3-Oxooctanoyl-CoA; (S)-Hydroxyhexanoyl-CoA; 3-Oxohexanoyl-CoA; Hexanoyl-CoA; trans-Hex-2-enoyl-CoA; trans-Hexadec-2-enoyl-CoA; trans-Tetradec-2-enoyl-CoA; Decanoyl-CoA; trans-Dec-2-enoyl-CoA; trans-Oct-2-enoyl-CoA; trans,cis-Lauro-2,6-dienoyl-CoA; cis,cis-3,6-Dodecadienoyl-CoA; Long-chain acyl-[acyl-carrier protein]

Name of this pathway: Fatty acid degradation - Burkholderia pseudomallei BPC006
KEGG pathway bpq00071
Class: Metabolism > Lipid metabolism

[Modules complete in this genome]
  beta-Oxidation, acyl-CoA synthesis (M00086)
  beta-Oxidation (M00087)

[Related pathways]
  Citrate cycle (TCA cycle); Fatty acid biosynthesis; Glycerolipid metabolism; Glyoxylate and dicarboxylate metabolism; Butanoate metabolism
